# Cardiolipin Biosynthesis CL(14:0/20:2(11Z,14Z)/18:4(6Z,9Z,12Z,15Z)/18:2(9Z,12Z)) (PW203444)

Organism: Homo sapiens
Category: Metabolic

## Summary
Cardiolipin (CL) is an important component of the inner mitochondrial membrane where it constitutes about 20% of the total lipid composition. It is essential for the optimal function of numerous enzymes that are involved in mitochondrial energy metabolism (Wikipedia). Cardiolipin biosynthesis occurs mainly in the mitochondria, but there also exists an alternative synthesis route for CDP-diacylglycerol that takes place in the endoplasmic reticulum. This second route may supplement this pathway. All membrane-localized enzymes are coloured dark green in the image. First, dihydroxyacetone phosphate (or glycerone phosphate) from glycolysis is used by the cytosolic enzyme glycerol-3-phosphate dehydrogenase [NAD(+)] to synthesize sn-glycerol 3-phosphate. Second, the mitochondrial outer membrane enzyme glycerol-3-phosphate acyltransferase esterifies an acyl-group to the sn-1 position of sn-glycerol 3-phosphate to form 1-acyl-sn-glycerol 3-phosphate (lysophosphatidic acid or LPA). Third, the enzyme 1-acyl-sn-glycerol-3-phosphate acyltransferase converts LPA into phosphatidic acid (PA or 1,2-diacyl-sn-glycerol 3-phosphate) by esterifying an acyl-group to the sn-2 position of the glycerol backbone. PA is then transferred to the inner mitochondrial membrane to continue cardiolipin synthesis. Fourth, magnesium-dependent phosphatidate cytidylyltransferase catalyzes the conversion of PA into CDP-diacylglycerol. Fifth, CDP-diacylglycerol--glycerol-3-phosphate 3-phosphatidyltransferase synthesizes phosphatidylglycerophosphate (PGP). Sixth, phosphatidylglycerophosphatase and protein-tyrosine phosphatase dephosphorylates PGP to form phosphatidylglycerol (PG). Last, cardiolipin synthase catalyzes the synthesis of cardiolipin by transferring a phosphatidyl group from a second CDP-diacylglycerol to PG. It requires a divalent metal cation cofactor.

## Proteins
Glycerol-3-phosphate dehydrogenase [NAD(+)], cytoplasmic (GPD1, P21695); 1-Acyl-sn-glycerol-3-phosphate acyltransferase epsilon (AGPAT5, Q9NUQ2); Phosphatidate cytidylyltransferase 2 (CDS2, O95674); CDP-diacylglycerol--glycerol-3-phosphate 3-phosphatidyltransferase, mitochondrial (PGS1, Q32NB8); Phosphatidylglycerophosphatase and protein-tyrosine phosphatase 1 (PTPMT1, Q8WUK0); Cardiolipin synthase (CRLS1, Q9UJA2); Glycerol-3-phosphate acyltransferase

## Genes in the diagram
GPAM

## Metabolites
Coenzyme A; Cytidine monophosphate; Cytidine triphosphate; Dihydroxyacetone phosphate; Eicosadienoyl-CoA; Glycerol 3-phosphate; Hydrogen Ion; LysoPA(14:0/0:0); NAD; NADH; PA(14:0/20:2(11Z,14Z)); PG(16:0/16:0); Phosphate; Pyrophosphate; Tetradecanoyl-CoA ; Water

## Reactions among these elements
1. Dihydroxyacetone phosphate + NADH => Glycerol 3-phosphate + NAD; catalyst: Glycerol-3-phosphate dehydrogenase [NAD(+)], cytoplasmic (GPD1)
2. Tetradecanoyl-CoA  + Glycerol 3-phosphate => Coenzyme A + LysoPA(14:0/0:0); catalyst: Glycerol-3-phosphate acyltransferase (GPAM), glycerol-3-phosphate acyltransferase
3. LysoPA(14:0/0:0) + Eicosadienoyl-CoA => Coenzyme A + PA(14:0/20:2(11Z,14Z)); catalyst: 1-Acyl-sn-glycerol-3-phosphate acyltransferase epsilon

## References
PMID 16678169, PMID 21173190, PMID 22409430, PMID 18238778